One subsystem of AGORA2 Helicobacter pylori NQ1707, a genome-scale metabolic model of Helicobacter pylori NQ1707, version 2.01: 15 reactions and 13 genes.
Reactions are grouped by the subsystem they have in other AGORA2 strains.

- Citrate <=> cis-Aconitate + H2O in the cytoplasm. aconitase (half-reaction A, Citrate hydro-lyase) (EC 4.2.1.3), encoded by HPNQ1707_RS08060.
- cis-Aconitate + H2O <=> Isocitrate in the cytoplasm. aconitase (half-reaction B, Isocitrate hydro-lyase) (EC 4.2.1.3), encoded by HPNQ1707_RS08060.
- Citrate + CoA + H+ <=> Acetyl-CoA + H2O + Oxaloacetate in the cytoplasm. Oxaloacetate synthase, reversible (EC 2.3.3.1, 2.3.3.3, 4.1.3.7), encoded by HPNQ1707_RS05885.
- FAD + L-malate <=> FADH2 + Oxaloacetate in the cytoplasm. (S)-Malate:FAD oxidoreductase (EC 1.1.5.4), encoded by HPNQ1707_RS01525 or WP_000061444.1.
- ITP(3-) + Oxaloacetate => CO2 + IDP(3-) + Phosphoenolpyruvate in the cytoplasm. ITP oxaloacetate carboxy lyase adding ITP phosphoenolpyruvate forming, irreversible, encoded by HPNQ1707_RS02320.
- CO2 + Reduced ferredoxin + Succinyl-CoA <=> 2-Oxoglutarate + CoA + Oxidized ferredoxin + H+ in the cytoplasm. 2-oxoglutarate synthase (rev) (EC 1.2.7.3), encoded by HPNQ1707_RS04015 or HPNQ1707_RS04005 or HPNQ1707_RS04010 or HPNQ1707_RS04020.
- FADH2 + Ubiquinone-8 <=> FAD + Ubiquinol-8 in the cytoplasm. succinate dehyrdogenase (EC 1.3.99.1), encoded by HPNQ1707_RS06140 and HPNQ1707_RS06135.
- Fumarate + Menaquinol 8 => Menaquinone 8 + Succinate in the cytoplasm. fumarate reductase (EC 1.3.99.1), encoded by HPNQ1707_RS06140 or unknown genes and WP_000705957.1 and unknown gene) or (HPNQ1707_RS06140 and HPNQ1707_RS06135).
- L-malate + Menaquinone 8 => Menaquinol 8 + Oxaloacetate in the cytoplasm. Malate dehydrogenase (menaquinone 8 as acceptor) (EC 1.1.5.4), encoded by HPNQ1707_RS01525 or WP_000061444.1.
- FAD + Succinate <=> FADH2 + Fumarate in the cytoplasm. succinate dehydrogenase (EC 1.3.5.2), encoded by (HPNQ1707_RS06140 and HPNQ1707_RS06135 and unknown gene) or WP_000705957.1.
- 2-Demethylmenaquinol 8 + Fumarate => 2-Demethylmenaquinone 8 + Succinate in the cytoplasm. fumarate reductase (EC 1.3.99.1), encoded by HPNQ1707_RS06140 or unknown genes and WP_000705957.1) or (HPNQ1707_RS06135 and HPNQ1707_RS06140).
- Ubiquinone-8 + Succinate => Fumarate + Ubiquinol-8 in the cytoplasm. succinate dehydrogenase (irreversible) (EC 1.3.5.2), encoded by HPNQ1707_RS06140 or (unknown gene and WP_000705957.1 and unknown genes or (HPNQ1707_RS06140 and HPNQ1707_RS06135).
- Fumarate + Ubiquinol-8 => Ubiquinone-8 + Succinate in the cytoplasm. fumarate reductase (EC 1.3.99.1), no gene assigned.
- Fumarate + H2O <=> L-malate in the cytoplasm. Fumarase (EC 4.2.1.2), encoded by HPNQ1707_RS05260.
- L-malate + Ubiquinone-8 => Oxaloacetate + Ubiquinol-8 in the cytoplasm. Malate dehydrogenase (ubiquinone 8 as acceptor) (EC 1.1.5.4), encoded by HPNQ1707_RS01525 or WP_000061444.1.

Genes: HPNQ1707_RS08060, HPNQ1707_RS06140, WP_000705957.1, HPNQ1707_RS06135, HPNQ1707_RS05260, HPNQ1707_RS01525, WP_000061444.1, HPNQ1707_RS02320, HPNQ1707_RS05885, HPNQ1707_RS04015, HPNQ1707_RS04005, HPNQ1707_RS04010, HPNQ1707_RS04020

Subsystem: Citric acid cycle